One subsystem of Generated by homology with MetaCyc database (JunGeng/Microbiota-D3), a genome-scale metabolic model of an organism or community that the file does not name: 5 reactions and 4 genes.

1. guanosine phosphorylase, EC 2.4.2.15, 2.4.2.1
   guanosine + phosphate <-> guanine + alpha-D-ribose-1-phosphate  (system)
   Genes: YP_007824796.1 or YP_007825304.1

2. inosine phosphorylase, EC 2.4.2.1
   inosine + phosphate <-> hypoxanthine + alpha-D-ribose-1-phosphate  (system)
   Genes: YP_007824796.1 or YP_007825304.1
   Evidence: PMID 11337031

3. adenosine phosphorylase, EC 2.4.2.1
   adenosine + phosphate <-> adenine + alpha-D-ribose-1-phosphate  (system)
   Genes: YP_007824796.1 or YP_007825304.1

4. phosphodeoxyribomutase;alpha-D-ribose 1,5-phosphomutase, EC 5.4.2.7
   alpha-D-ribose-1-phosphate <-> ribose-5-phosphate  (system)
   Genes: YP_007824900.1

5. adenosine deaminase, EC 3.5.4.4
   adenosine + H+ + H2O -> ammonium + inosine  (system)
   Genes: YP_007822426.1

Subsystem: purine ribonucleosides degradation